Vitamin B6 metabolism in Streptococcus salivarius
Subsystem of 1316413.3 (emmamglass/PATHGENN), a genome-scale metabolic model of Streptococcus salivarius. It holds 12 reactions and 7 genes.
The model file names no subsystems; reactions are grouped by the subsystem or pathway that their identifiers have in BiGG, VMH, KEGG or MetaCyc, so a group may be only a fragment of its pathway.
Identifiers like rhj:HZY79_12550 are KEGG genes, often of other species, which seem to stand in for this genome's matching genes.

1. NAD-dependent threonine 4-phosphate dehydrogenase (rxn03951_c), EC 1.1.1.262
   4-(Phosphonooxy)-threonine + NAD ⇌ 2-Amino-3-oxo-4-phosphonooxybutyrate + NADH + H+  (cytosol)
   Genes: rhj:HZY79_12550

2. rxn05116 (rxn05116_c)
   H+ + 2-Amino-3-oxo-4-phosphonooxybutyrate → CO2 + 3-Amino-2-oxopropyl phosphate  (cytosol)
   Genes: rhj:HZY79_12550

3. PYRIDOXINE-4-DEHYDROGENASE-RXN (rxn38275_c), EC 1.1.1.65
   Pyridoxol + NADP ⇌ Pyridoxal + NADPH + H+  (cytosol)
   Genes: riv:Riv7116_4829

4. Rxnbwi-11.D (rxn38691_c), EC 2.7.1.35
   ATP + Pyridoxal ⇌ Pyridoxal phosphate + ADP + H+  (cytosol)
   Genes: ssah:HSISS4_01139 or ssah:HSISS4_00100

5. 2.7.1.35 (Plastidal) (rxn38692_c), EC 2.7.1.-
   ATP + Pyridoxol ⇌ Pyridoxine phosphate + ADP + H+  (cytosol)
   Genes: ssah:HSISS4_01139 or ssah:HSISS4_00100

6. 1.4.3.5 (Plastidal) (rxn38693_c)
   O2 + Pyridoxine phosphate → Pyridoxal phosphate + H2O2  (cytosol)
   Genes: abae:CL176_07285

7. 2.7.1.35 (Plastidal) (rxn38694_c)
   PM + ATP ⇌ Pyridoxamine phosphate + ADP + H+  (cytosol)
   Genes: ssah:HSISS4_01139 or ssah:HSISS4_00100

8. 1.4.3.5 (Plastidal) (rxn31960_c)
   H2O + O2 + Pyridoxamine phosphate → NH3 + Pyridoxal phosphate + H2O2  (cytosol)
   Genes: abae:CL176_07285

9. Pyridoxine:oxygen oxidoreductase (deaminating) (rxn01252_c), EC 1.1.3.12, 1.4.3.5
   O2 + Pyridoxol → H2O2 + Pyridoxal  (cytosol)
   Genes: abae:CL176_07285

10. Pyridoxamine:oxygen oxidoreductase (deaminating) (rxn01251_c), EC 1.4.3.5
   PM + H2O + O2 → NH3 + H2O2 + Pyridoxal  (cytosol)
   Genes: abae:CL176_07285

11. O-Phospho-4-hydroxy-L-threonine phospho-lyase (adding water) (rxn03446_c), EC 4.2.3.1
   H2O + 4-(Phosphonooxy)-threonine → 4-Hydroxy-L-threonine + Phosphate  (cytosol)
   Genes: ssah:HSISS4_01780

12. O-Phospho-4-hydroxy-L-threonine:2-oxoglutarate aminotransferase (rxn03445_c), EC 2.6.1.52
   4-(Phosphonooxy)-threonine + 2-Oxoglutarate ⇌ 2-Oxo-3-hydroxy-4-phosphobutanoate + L-Glutamate  (cytosol)
   Genes: stj:SALIVA_1577